AGORA 1.03 Bacteroides massiliensis B846dnLKV334 = Timone 84634 = DSM 17679 = JCM 13223: Pyrimidine catabolism
Organism: Bacteroides massiliensis B846dnLKV334 = Timone 84634 = DSM 17679 = JCM 13223
12 reactions and 11 genes.

1. DCMP Deaminase, EC 3.5.4.12
   dCMP + H2O + H+ ⇌ dUMP + Ammonium  (cytosol)
   Genes: g.29559.CDS.1006

2. 5-Nucleotidase (dUMP), EC 3.1.3.5, 3.1.3.89
   dUMP + H2O → Deoxyuridine + phosphate  (cytosol)
   Genes: (g.29559.CDS.1592 or g.29559.CDS.1499) or g.29559.CDS.211

3. dCTP aminohydrolase (dUMP-forming)
   dCTP + 2 H2O → dUMP + Ammonium + Diphosphate  (cytosol)
   Genes: g.29559.CDS.2292

4. Dihydropyrimidinase (5, 6-Dihydrouracil), EC 3.5.2.2
   5,6-dihydrouracil + H2O → N-carbamoyl-beta-alaninate + H+  (cytosol)
   Genes: g.29559.CDS.1250 or g.29559.CDS.3303 or g.29559.CDS.1071

5. Dihydropyrimidinase (Dihydrothymine), EC 3.5.2.2
   5,6-dihydrothymine + H2O → 3-Ureidoisobutyrate + H+  (cytosol)
   Genes: g.29559.CDS.3303 or g.29559.CDS.1250 or g.29559.CDS.1071

6. DUTP Diphosphatase, EC 3.6.1.-, 3.6.1.23, 3.6.1.9
   dUTP + H2O → dUMP + H+ + Diphosphate  (cytosol)
   Genes: g.29559.CDS.2773 or g.29559.CDS.3656

7. 5-Nucleotidase (UMP), EC 3.1.3.5
   H2O + UMP → phosphate + Uridine  (cytosol)
   Genes: g.29559.CDS.1499 or g.29559.CDS.1592

8. 5-Nucleotidase (dCMP), EC 3.1.3.5, 3.1.3.89
   dCMP + H2O → Deoxycytidine + phosphate  (cytosol)
   Genes: g.29559.CDS.1499 or g.29559.CDS.1592

9. Deoxycytidine Deaminase, EC 3.5.4.5
   Deoxycytidine + H2O + H+ → Deoxyuridine + Ammonium  (cytosol)
   Genes: g.29559.CDS.2292 or g.29559.CDS.2111

10. 5-Nucleotidase (CMP), EC 3.1.3.5, 3.1.3.91
   CMP + H2O → Cytidine + phosphate  (cytosol)
   Genes: g.29559.CDS.1592 or g.29559.CDS.1499

11. Cytidine Deaminase, EC 3.5.4.5
   Cytidine + H2O + H+ → Ammonium + Uridine  (cytosol)
   Genes: g.29559.CDS.2292 or g.29559.CDS.2111

12. 5-Nucleotidase (dTMP), EC 3.1.3.35, 3.1.3.5, 3.1.3.89
   dTMP + H2O → phosphate + Thymidine  (cytosol)
   Genes: g.29559.CDS.1592 or g.29559.CDS.1499

Genes: g.29559.CDS.2292, g.29559.CDS.2111, g.29559.CDS.1006, g.29559.CDS.1250, g.29559.CDS.3303, g.29559.CDS.1071, g.29559.CDS.2773, g.29559.CDS.3656, g.29559.CDS.1592, g.29559.CDS.1499, g.29559.CDS.211